dTDP-rhamnose synthesis in Shewanella putrefaciens
Subsystem of Shewanella_putrefaciens_CN-32_SEED_model (yw595/SEED), a genome-scale metabolic model of Shewanella putrefaciens. It holds 4 reactions and 6 genes.

1. dTTP:alpha-D-glucose-1-phosphate thymidylyltransferase, EC 2.7.7.33
   Glucose-1-phosphate + TTP <=> PPi + dTDPglucose  (cytosol)
   Genes: (peg.2340) or (peg.901)

2. dTDPglucose 4,6-hydro-lyase, EC 4.2.1.46
   dTDPglucose => H2O + dTDP-4-oxo-6-deoxy-D-glucose  (cytosol)
   Genes: peg.2341

3. dTDP-4-dehydro-6-deoxy-D-glucose 3,5-epimerase, EC 5.1.3.13
   dTDP-4-oxo-6-deoxy-D-glucose <=> dTDP-4-oxo-L-rhamnose  (cytosol)
   Genes: peg.3596

4. dTDP-6-deoxy-L-mannose:NADP+ 4-oxidoreductase, EC 1.1.1.133
   NADP + dTDP-rhamnose <=> NADPH + H+ + dTDP-4-oxo-L-rhamnose  (cytosol)
   Genes: (peg.2339) or (peg.3597)

Genes: peg.2340, peg.901, peg.2341, peg.3596, peg.2339, peg.3597